One subsystem of Gut microbiome atlas model msp_0215, a genome-scale metabolic model of Dialister sp. Marseille-P5638 & CAG:357 (metagenomic species pangenome msp_0215): 152 reactions.
The model file names no subsystems; reactions are grouped by the subsystem or pathway that their identifiers have in BiGG, VMH, KEGG or MetaCyc, so a group may be only a fragment of its pathway.

1. t_Cl
   Cl- [boundary] <=> Cl- [cytosol]

2. t_Sulfate
   Sulfate [boundary] <=> Sulfate [cytosol]

3. t_Cu2+
   Cu2+ [boundary] <=> Cu2+ [cytosol]

4. t_Mg
   Mg [boundary] <=> Mg [cytosol]

5. t_Ca2+
   Ca2+ [boundary] <=> Ca2+ [cytosol]

6. t_NH3
   NH3 [boundary] <=> NH3 [cytosol]

7. t_H2O
   H2O [boundary] <=> H2O [cytosol]

8. t_Biomass
   Biomass [boundary] <=> Biomass [cytosol]

9. t_D-Lactate
   D-Lactate [boundary] <=> D-Lactate [cytosol]

10. t_Ethanol
   Ethanol [boundary] <=> Ethanol [cytosol]

11. t_Formate
   Formate [boundary] <=> Formate [cytosol]

12. t_H2
   H2 [boundary] <=> H2 [cytosol]

13. t_L-Lactate
   L-Lactate [boundary] <=> L-Lactate [cytosol]

14. t_Nitrite
   Nitrite [boundary] <=> Nitrite [cytosol]

15. t_Phosphate
   Phosphate [boundary] <=> Phosphate [cytosol]

16. t_Propionate
   Propionate [boundary] <=> Propionate [cytosol]

17. t_O2
   O2 [boundary] <=> O2 [cytosol]

18. t_D-Glucose
   D-Glucose [boundary] <=> D-Glucose [cytosol]

19. t_CO2
   CO2 [boundary] <=> CO2 [cytosol]

20. t_Acetate
   Acetate [boundary] <=> Acetate [cytosol]

21. t_Succinate
   Succinate [boundary] <=> Succinate [cytosol]

22. t_(S,S)-2,3-Butanediol
   (S,S)-2,3-Butanediol [boundary] <=> (S,S)-2,3-Butanediol [cytosol]

23. t_H2S
   H2S [boundary] <=> H2S [cytosol]

24. t_Fe2
   Fe2+ [boundary] <=> Fe2+ [cytosol]

25. t_fe3
   fe3 [boundary] <=> fe3 [cytosol]

26. t_Acetaldehyde
   Acetaldehyde [boundary] <=> Acetaldehyde [cytosol]

27. t_Adenosine
   Adenosine [boundary] <=> Adenosine [cytosol]

28. t_AMP
   AMP [boundary] <=> AMP [cytosol]

29. t_Amylotriose
   Amylotriose [boundary] <=> Amylotriose [cytosol]

30. t_BIOT
   BIOT [boundary] <=> BIOT [cytosol]

31. t_Choline
   Choline [boundary] <=> Choline [cytosol]

32. t_Cytidine
   Cytidine [boundary] <=> Cytidine [cytosol]

33. t_Cytosine
   Cytosine [boundary] <=> Cytosine [cytosol]

34. t_DAlanine
   D-Alanine [boundary] <=> D-Alanine [cytosol]

35. t_Deoxyadenosine
   Deoxyadenosine [boundary] <=> Deoxyadenosine [cytosol]

36. t_Deoxycytidine
   Deoxycytidine [boundary] <=> Deoxycytidine [cytosol]

37. t_Deoxyguanosine
   Deoxyguanosine [boundary] <=> Deoxyguanosine [cytosol]

38. t_Deoxyinosine
   Deoxyinosine [boundary] <=> Deoxyinosine [cytosol]

39. t_Deoxyuridine
   Deoxyuridine [boundary] <=> Deoxyuridine [cytosol]

40. t_DRibose
   D-Ribose [boundary] <=> D-Ribose [cytosol]

41. t_DSerine
   D-Serine [boundary] <=> D-Serine [cytosol]

42. t_Glycerol
   Glycerol [boundary] <=> Glycerol [cytosol]

43. t_GSH
   GSH [boundary] <=> GSH [cytosol]

44. t_Guanine
   Guanine [boundary] <=> Guanine [cytosol]

45. t_H2S2O3
   H2S2O3 [boundary] <=> H2S2O3 [cytosol]

46. t_Heme
   Heme [boundary] <=> Heme [cytosol]

47. t_Homocysteine
   Homocysteine [boundary] <=> Homocysteine [cytosol]

48. t_HYXN
   HYXN [boundary] <=> HYXN [cytosol]

49. t_Inosine
   Inosine [boundary] <=> Inosine [cytosol]

50. t_LAlanine
   L-Alanine [boundary] <=> L-Alanine [cytosol]

51. t_LArabinose
   L-Arabinose [boundary] <=> L-Arabinose [cytosol]

52. t_LArginine
   L-Arginine [boundary] <=> L-Arginine [cytosol]

53. t_LAsparagine
   L-Asparagine [boundary] <=> L-Asparagine [cytosol]

54. t_LAspartate
   L-Aspartate [boundary] <=> L-Aspartate [cytosol]

55. t_LCysteine
   L-Cysteine [boundary] <=> L-Cysteine [cytosol]

56. t_LGlutamate
   L-Glutamate [boundary] <=> L-Glutamate [cytosol]

57. t_LGlutamine
   L-Glutamine [boundary] <=> L-Glutamine [cytosol]

58. t_LHistidine
   L-Histidine [boundary] <=> L-Histidine [cytosol]

59. t_LInositol
   L-Inositol [boundary] <=> L-Inositol [cytosol]

60. t_LIsoleucine
   L-Isoleucine [boundary] <=> L-Isoleucine [cytosol]

61. t_LLeucine
   L-Leucine [boundary] <=> L-Leucine [cytosol]

62. t_LLysine
   L-Lysine [boundary] <=> L-Lysine [cytosol]

63. t_LMethionine
   L-Methionine [boundary] <=> L-Methionine [cytosol]

64. t_LPhenylalanine
   L-Phenylalanine [boundary] <=> L-Phenylalanine [cytosol]

65. t_LThreonine
   L-Threonine [boundary] <=> L-Threonine [cytosol]

66. t_LTryptophan
   L-Tryptophan [boundary] <=> L-Tryptophan [cytosol]

67. t_LTyrosine
   L-Tyrosine [boundary] <=> L-Tyrosine [cytosol]

68. t_LValine
   L-Valine [boundary] <=> L-Valine [cytosol]

69. t_Maltose
   Maltose [boundary] <=> Maltose [cytosol]

70. t_Niacin
   Niacin [boundary] <=> Niacin [cytosol]

71. t_Ornithine
   Ornithine [boundary] <=> Ornithine [cytosol]

72. t_PPi
   PPi [boundary] <=> PPi [cytosol]

73. t_Pyridoxol
   Pyridoxol [boundary] <=> Pyridoxol [cytosol]

74. t_XAN
   XAN [boundary] <=> XAN [cytosol]

75. t_(R)3Hydroxybutanoate
   (R)-3-Hydroxybutanoate [boundary] <=> (R)-3-Hydroxybutanoate [cytosol]

76. t_5Deoxyadenosine
   5'-Deoxyadenosine [boundary] <=> 5'-Deoxyadenosine [cytosol]

77. t_Acetoacetate
   Acetoacetate [boundary] <=> Acetoacetate [cytosol]

78. t_BET
   BET [boundary] <=> BET [cytosol]

79. t_Calomide
   Calomide [boundary] <=> Calomide [cytosol]

80. t_Cbl
   Cbl [boundary] <=> Cbl [cytosol]

81. t_CysGly
   Cys-Gly [boundary] <=> Cys-Gly [cytosol]

82. t_Dulcose
   Dulcose [boundary] <=> Dulcose [cytosol]

83. t_Glycine
   Glycine [boundary] <=> Glycine [cytosol]

84. t_Glycolaldehyde
   Glycolaldehyde [boundary] <=> Glycolaldehyde [cytosol]

85. t_LProline
   L-Proline [boundary] <=> L-Proline [cytosol]

86. t_Maltohexaose
   Maltohexaose [boundary] <=> Maltohexaose [cytosol]

87. t_Methanol
   Methanol [boundary] <=> Methanol [cytosol]

88. t_NAcetylDglucosamine
   N-Acetyl-D-glucosamine [boundary] <=> N-Acetyl-D-glucosamine [cytosol]

89. t_PM
   PM [boundary] <=> PM [cytosol]

90. t_Putrescine
   Putrescine [boundary] <=> Putrescine [cytosol]

91. t_Pyridoxal
   Pyridoxal [boundary] <=> Pyridoxal [cytosol]

92. t_Riboflavin
   Riboflavin [boundary] <=> Riboflavin [cytosol]

93. t_Sorbitol
   Sorbitol [boundary] <=> Sorbitol [cytosol]

94. t_Spermidine
   Spermidine [boundary] <=> Spermidine [cytosol]

95. t_Sucrose
   Sucrose [boundary] <=> Sucrose [cytosol]

96. t_Taurine
   Taurine [boundary] <=> Taurine [cytosol]

97. t_Thiamin
   Thiamin [boundary] <=> Thiamin [cytosol]

98. t_Thymidine
   Thymidine [boundary] <=> Thymidine [cytosol]

99. t_Thyminose
   Thyminose [boundary] <=> Thyminose [cytosol]

100. t_Uracil
   Uracil [boundary] <=> Uracil [cytosol]

101. t_Uridine
   Uridine [boundary] <=> Uridine [cytosol]

102. t_Mn2+
   Mn2+ [boundary] <=> Mn2+ [cytosol]

103. t_Fumarate
   Fumarate [boundary] <=> Fumarate [cytosol]

104. t_Oxidized glutathione
   Oxidized glutathione [boundary] <=> Oxidized glutathione [cytosol]

105. t_Adenine
   Adenine [boundary] <=> Adenine [cytosol]

106. t_Nicotinamide
   Nicotinamide [boundary] <=> Nicotinamide [cytosol]

107. t_Co2+
   Co2+ [boundary] <=> Co2+ [cytosol]

108. t_D-Glutamate
   D-Glutamate [boundary] <=> D-Glutamate [cytosol]

109. t_Chorismate
   Chorismate [boundary] <=> Chorismate [cytosol]

110. t_Folate
   Folate [boundary] <=> Folate [cytosol]

111. t_N-Acetyl-D-mannosamine
   N-Acetyl-D-mannosamine [boundary] <=> N-Acetyl-D-mannosamine [cytosol]

112. t_Siroheme
   Siroheme [boundary] <=> Siroheme [cytosol]

113. t_Pimelate
   Pimelate [boundary] <=> Pimelate [cytosol]

114. t_Selenate
   Selenate [boundary] <=> Selenate [cytosol]

115. t_Menaquinone 7
   Menaquinone 7 [boundary] <=> Menaquinone 7 [cytosol]

116. NADH dehydrogenase (menaquinone-7 & 4 protons), EC 1.6.5.3
   NADH [cytosol] + 5 H+ [cytosol] + Menaquinone 7 [cytosol] => NAD [cytosol] + mql7 [cytosol] + 4 H+ [extracellularC]

117. NADH dehydrogenase (Menaquinone 7 & 2 protons)
   NADH [cytosol] + 3 H+ [cytosol] + Menaquinone 7 [cytosol] => NAD [cytosol] + mql7 [cytosol] + 2 H+ [extracellularC]

118. t_2-Demethylmenaquinone 8
   2-Demethylmenaquinone 8 [boundary] <=> 2-Demethylmenaquinone 8 [cytosol]

119. NADH dehydrogenase (demethylmenaquinone-8 & 3 protons) (periplasm), EC 1.6.5.3
   NADH [cytosol] + 2-Demethylmenaquinone 8 [cytosol] + H+ [extracellularC] => NAD [cytosol] + 2-Demethylmenaquinol 8 [cytosol]

120. NADH dehydrogenase (demethylmenaquinone-8 & 2.8 protons), EC 1.6.5.3
   NADH [cytosol] + 3.8 H+ [cytosol] + 2-Demethylmenaquinone 8 [cytosol] => NAD [cytosol] + 2-Demethylmenaquinol 8 [cytosol] + 2.8 H+ [extracellularC]

121. t_Menaquinone 8
   Menaquinone 8 [boundary] <=> Menaquinone 8 [cytosol]

122. NADH dehydrogenase (menaquinone-8 & 3 protons) (periplasm), EC 1.6.5.3
   NADH [cytosol] + 4 H+ [cytosol] + Menaquinone 8 [cytosol] => NAD [cytosol] + Menaquinol 8 [cytosol] + 3 H+ [extracellularC]

123. NADH dehydrogenase (menaquinone-8 & 2 protons), EC 1.6.5.3
   NADH [cytosol] + 3 H+ [cytosol] + Menaquinone 8 [cytosol] => NAD [cytosol] + Menaquinol 8 [cytosol] + 2 H+ [extracellularC]

124. t_Ubiquinone-8
   Ubiquinone-8 [boundary] <=> Ubiquinone-8 [cytosol]

125. t_2-Oxobutyrate
   2-Oxobutyrate [boundary] <=> 2-Oxobutyrate [cytosol]

126. t_ABEE
   ABEE [boundary] <=> ABEE [cytosol]

127. t_Neu5Ac
   Neu5Ac [boundary] <=> Neu5Ac [cytosol]

128. t_Glycerol-3-phosphate
   Glycerol-3-phosphate [boundary] <=> Glycerol-3-phosphate [cytosol]

129. t_H+
   H+ [boundary] <=> H+ [cytosol]

130. t_indol
   indol [boundary] <=> indol [cytosol]

131. t_Nicotinamide ribonucleotide
   Nicotinamide ribonucleotide [boundary] <=> Nicotinamide ribonucleotide [cytosol]

132. t_PAN
   PAN [boundary] <=> PAN [cytosol]

133. t_Pyridoxal phosphate
   Pyridoxal phosphate [boundary] <=> Pyridoxal phosphate [cytosol]

134. t_Zn2+
   Zn2+ [boundary] <=> Zn2+ [cytosol]

135. t_1,2-Diacyl-sn-glycerol dioctadecanoyl
   1,2-Diacyl-sn-glycerol dioctadecanoyl [boundary] <=> 1,2-Diacyl-sn-glycerol dioctadecanoyl [cytosol]

136. t_meso-2,6-Diaminopimelate
   meso-2,6-Diaminopimelate [boundary] <=> meso-2,6-Diaminopimelate [cytosol]

137. t_L-Serine
   L-Serine [boundary] <=> L-Serine [cytosol]

138. t_D-Fructose
   D-Fructose [boundary] <=> D-Fructose [cytosol]

139. t_L-Fucose
   L-Fucose [boundary] <=> L-Fucose [cytosol]

140. t_Starch
   Starch [boundary] <=> Starch [cytosol]

141. t_octanoate
   octanoate [boundary] <=> octanoate [cytosol]

142. t_Amylose
   Amylose [boundary] <=> Amylose [cytosol]

143. t_Raffinose_Melitose
   Melitose [boundary] <=> Melitose [cytosol]

144. t_Isovaleric_acid
   Isovaleric acid [boundary] <=> Isovaleric acid [cytosol]

145. t_H2O2
   H2O2 [boundary] <=> H2O2 [cytosol]

146. NADH dehydrogenase (ubiquinone-8 & 3 protons) (periplasm), EC 1.6.5.3
   NADH [cytosol] + 4 H+ [cytosol] + Ubiquinone-8 [cytosol] => NAD [cytosol] + Ubiquinol-8 [cytosol] + 3 H+ [extracellularC]

147. NADH:ubiquinone oxidoreductase, EC 1.6.5.3, 1.6.99.3
   QH2 [cytosol] => Q [cytosol] + 2 H+ [extracellularC]

148. NADH dehydrogenase (ubiquinone-8 & 4 protons), EC 1.6.5.3
   NADH [cytosol] + 5 H+ [cytosol] + Ubiquinone-8 [cytosol] => NAD [cytosol] + Ubiquinol-8 [cytosol] + 4 H+ [extracellularC]

149. NADH dehydrogenase (methylmenaquinone-7 & 4 protons), EC 1.6.5.3
   NADH [cytosol] + 5 H+ [cytosol] + methylmenaquinone 7 [cytosol] => NAD [cytosol] + methymenaquinol 7 [cytosol] + 4 H+ [extracellularC]

150. NADH dehydrogenase (ubiquinone-8 & 3.5 protons), EC 1.6.5.3
   NADH [cytosol] + 4.5 H+ [cytosol] + Ubiquinone-8 [cytosol] => NAD [cytosol] + Ubiquinol-8 [cytosol] + 3.5 H+ [extracellularC]

151. t_Sulfite
   Sulfite [boundary] <=> Sulfite [cytosol]

152. t_Nitrogen
   N2 [boundary] <=> N2 [cytosol]

Subsystem: Transport